AGORA2 Actinobacillus pleuropneumoniae serovar 10 str D13039: genome-scale metabolic model of Actinobacillus pleuropneumoniae serovar 10 str D13039 (version 2.01)
AGORA2 reconstructs the metabolism of human-associated microbes: drafts from KBase/ModelSEED refined with the DEMETER pipeline (Heinken et al. 2023, PMID 36658342).

The model has 1792 reactions, 1715 metabolites and 934 genes. Metabolites by compartment: cytosol 1409, extracellular space 153, periplasm 153.

Subsystems (reactions, genes):
- Transport, periplasmatic: 302, 0
- Glycerophospholipid metabolism: 181, 44
- Exchange/demand reaction: 168, 110
- Fatty acid synthesis: 132, 11
- Nucleotide interconversion: 72, 54
- Cell wall biosynthesis: 38, 33
- Lipopolysaccharide biosynthesis: 30, 30
- Methionine and cysteine metabolism: 29, 36
- Valine, leucine, and isoleucine metabolism: 28, 26
- Folate metabolism: 28, 25
- Arginine and proline metabolism: 26, 38
- Pyruvate metabolism: 26, 46
- Reactions with no subsystem: 26, 10
- Ubiquinone and other terpenoid-quinone biosynthesis: 25, 17
- Glycolysis/gluconeogenesis: 25, 37
- Xenobiotics metabolism: 25, 27
- NAD metabolism: 23, 14
- Pentose phosphate pathway: 22, 26
- Flavonoid, isoflavonoid, and polyphenol metabolism: 21, 16
- Pyrimidine synthesis: 20, 17
- Fructose and mannose metabolism: 19, 34
- Fatty acid oxidation: 19, 12
- Terpenoid backbone biosynthesis: 19, 18
- Aminosugar metabolism: 18, 29
- Peptide metabolism: 18, 5
- Glycine, serine, alanine, and threonine metabolism: 18, 24
- Pentose and glucuronate interconversions: 17, 20
- Biotin metabolism: 17, 10
- Citric acid cycle: 16, 21
- Tryptophan metabolism: 16, 22
- Starch and sucrose metabolism: 16, 11
- Lysine metabolism: 14, 18
- Vitamin B2 metabolism: 14, 14
- Histidine metabolism: 14, 15
- Pyrimidine catabolism: 13, 12
- Phenylalanine metabolism: 13, 19
- Vitamin B6 metabolism: 12, 17
- Miscellaneous: 12, 21
- Purine synthesis: 12, 15
- CoA synthesis: 11, 9
- Vitamin B12 metabolism: 11, 4
- Sulfur metabolism: 11, 15
- Purine catabolism: 9, 9
- Thiamine metabolism: 9, 14
- Glyoxylate and dicarboxylate metabolism: 8, 15
- Urea cycle: 8, 8
- Alanine and aspartate metabolism: 8, 10
- Glutamate metabolism: 8, 8
- Galactose metabolism: 8, 13
- Inositol phosphate metabolism: 8, 7
- Propanoate metabolism: 7, 16
- Tyrosine metabolism: 7, 13
- Beta-alanine metabolism: 7, 12
- Heme synthesis: 7, 6
- Nucleotide sugar metabolism: 6, 11
- Methane metabolism: 5, 4
- Glutathione metabolism: 5, 10
- Drug metabolism: 5, 3
- Cholesterol metabolism: 5, 4
- Steroid metabolism: 4, 6
- Nucleotide salvage pathway: 4, 7
- N-glycan degradation: 4, 5
- Phenylpropanoid biosynthesis: 4, 2
- O-glycan degradation: 4, 1
- Geraniol degradation: 4, 9
- Vitamin A metabolism: 4, 8
- Zeatin biosynthesis: 3, 3
- Sphingolipid metabolism: 3, 5
- Tetrahydrobiopterin metabolism: 3, 4
- Squalene and cholesterol synthesis: 3, 4
- Bile acid metabolism: 3, 1
- Nitrogen metabolism: 3, 4
- Fatty acid biosynthesis: 3, 1
- Others: 3, 5
- ROS detoxification: 3, 7
- Toluene degradation: 2, 2
- Aminobenzoate degradation: 2, 2
- Ascorbate and aldarate metabolism: 2, 3
- Atrazine degradation: 2, 2
- Oxidative phosphorylation: 2, 3
- Nicotine degradation: 2, 2
- Primary amine metabolism: 2, 2
- tRNA Charging: 2, 3
- Histone phosphorylation: 2, 4
- Limonene and pinene degradation: 2, 4
- Unassigned: 2, 6
- Isoquinoline alkaloid biosynthesis: 2, 3
- Selenoamino acid metabolism: 2, 5
- Taurine and hypotaurine metabolism: 2, 3
- Butanoate metabolism: 1, 1
- Carbon fixation pathways in prokaryotes: 1, 1
- Plant polysaccharide degradation: 1, 1
- C5-branched dibasic acid metabolism: 1, 1
- Heparan sulfate degradation: 1, 1
- Glycosphingolipid metabolism: 1, 2
- D-Arginine and D-ornithine metabolism: 1, 1
- Cyanoamino acid metabolism: 1, 2
- Lipoate metabolism: 1, 1
- Carbon fixation in photosynthetic organisms: 1, 1
- CoA catabolism: 1, 1
- Bile acid synthesis: 1, 5